SRR9220428.asm1 (Gibbons-Lab/2021_microbiome_course_data): Aromatic Compounds Degradation, Toluene Pathway
Organism: an organism or community that the file does not name
10 reactions and 1 gene.
The model file names no subsystems; reactions are grouped by the subsystem or pathway that their identifiers have in BiGG, VMH, KEGG or MetaCyc, so a group may be only a fragment of its pathway.

1. Toluene monooxygenase  pWW0 (PXMO), EC 1.14.13.-
   H+ + NADH + O2 + P-methyltoluene => 4-methylbenzyl alcohol + H2O + NAD+  (cytosol)

2. Benzyl alcohol dehydrogenase (4MBZALDH), EC 1.1.1.21, 1.1.1.90
   4-methylbenzyl alcohol + NAD+ => P-methylbenzaldehyde + H+ + NADH  (cytosol)

3. Benzaldehyde dehydrogenase (4MBZDH), EC 1.2.1.28, 1.2.1.3, 1.2.1.7
   P-methylbenzaldehyde + H2O + NAD+ => 2 H+ + NADH + P-toluate  (cytosol)

4. Benzoate 1 2 dioxygenase (PTOLDOX), EC 1.14.12.-, 1.14.12.10
   H+ + NADH + O2 + P-toluate => Cis-1,2-Dihydroxy-4-methylcyclohexa-3,5-diene-1-carboxylate + NAD+  (cytosol)

5. 1 2 dihydrodihydroxybenzoate dehydrogenase (DH4MCHCDH), EC 1.3.1.67
   Cis-1,2-Dihydroxy-4-methylcyclohexa-3,5-diene-1-carboxylate + NAD+ => 4-Methylcatechol + CO2 + NADH  (cytosol)

6. Catechol 2 3 dioxygenase (4MCAT23DOX), EC 1.13.11.2
   4-Methylcatechol + O2 => H+ + 2-Hydroxy-5-methyl-cis,cis-muconic semialdehyde  (cytosol)

7. 2 hydroxymuconic semi aldehyde  p xylene (HMSH2), EC 3.7.1.9
   H2O + 2-Hydroxy-5-methyl-cis,cis-muconic semialdehyde => 2-Hydroxy-cis-hex-2,4-dienoate + Formate + H+  (cytosol)

8. 2 oxopent 4 enoate hydratase p xylene (OP4ENH2), EC 4.2.1.132, 4.2.1.80
   2-Hydroxy-cis-hex-2,4-dienoate + H2O => 4-Hydroxy-2-oxohexanoic acid  (cytosol)

9. 4-hydroxy-2-oxopentanoate aldolase(p-xylene) (HOPNTAL2), EC 4.1.2.n4, 4.1.3.39, 4.1.3.43
   4-Hydroxy-2-oxohexanoic acid => Propanal + Pyruvate  (cytosol)
   Genes: k141_121_102

10. Toluene monooxygenase  pWW0 (XMO), EC 1.14.13, 1.14.13.
   H+ + NADH + O2 + Toluene => Benzyl alcohol + H2O + NAD+  (cytosol)